Pantothenate and CoA biosynthesis - Treponema pallidum subsp. pallidum Sea 81-4
KEGG pathway tpas00770
Organism: Treponema pallidum subsp. pallidum Sea 81-4 (Prokaryotes > Bacteria > Spirochaetota > Treponema)
The steps and any description are KEGG's general ones. This genome's genes are matched to them by orthology.
Only part of this genome's gene assignments is listed here.
Class: Metabolism > Metabolism of cofactors and vitamins

Coenzyme A biosynthesis, pantothenate => CoA (module M00120, partly present):
1) Pantothenate => D-4'-Phosphopantothenate. ATP + Pantothenate <=> ADP + D-4'-Phosphopantothenate (R03018, EC 2.7.1.33). Catalysed by type III pantothenate kinase: TPSea814_000431.
2) D-4'-Phosphopantothenate => (R)-4'-Phosphopantothenoyl-L-cysteine. Reaction R04230 or R04231.
3) (R)-4'-Phosphopantothenoyl-L-cysteine => Pantetheine 4'-phosphate. Reaction R03269.
4) Pantetheine 4'-phosphate <=> Dephospho-CoA. ATP + Pantetheine 4'-phosphate <=> Diphosphate + Dephospho-CoA (R03035, EC 2.7.7.3). Catalysed by pantetheine-phosphate adenylyltransferase: TPSea814_000283.
5) Dephospho-CoA => CoA. ATP + Dephospho-CoA <=> ADP + CoA (R00130, EC 2.7.1.24). Catalysed by dephospho-CoA kinase: TPSea814_000296.

Further reactions:
CoA + Apo-[acyl-carrier protein] => Acyl-carrier protein + Adenosine 3',5'-bisphosphate. CoA + Apo-[acyl-carrier protein] <=> Adenosine 3',5'-bisphosphate + Acyl-carrier protein (R01625, EC 2.7.8.7). Catalysed by holo-[acyl-carrier protein] synthase: acpS (TPSea814_000828).
Pantetheine => Pantetheine 4'-phosphate. ATP + Pantetheine <=> ADP + Pantetheine 4'-phosphate (R02971, EC 2.7.1.33). Catalysed by type III pantothenate kinase: TPSea814_000431.
N-((R)-Pantothenoyl)-L-cysteine => (R)-4'-Phosphopantothenoyl-L-cysteine. ATP + N-((R)-Pantothenoyl)-L-cysteine <=> ADP + (R)-4'-Phosphopantothenoyl-L-cysteine (R04391, EC 2.7.1.33). Catalysed by type III pantothenate kinase: TPSea814_000431.
